# Biosynthesis of nucleotide sugars - Enterobacter huaxiensis
KEGG pathway ehu01250
Organism: Enterobacter huaxiensis (Prokaryotes > Bacteria > Enterobacteria > Enterobacter)
The steps and any description are KEGG's general ones. This genome's genes are matched to them by orthology.
Class: Pathway map

UDP-MurNAc biosynthesis, Fru-6P => UDP-MurNAc (module M00995, complete in this genome)
Step 1: D-Fructose 6-phosphate => D-Glucosamine 6-phosphate. L-Glutamine + D-Fructose 6-phosphate <=> L-Glutamate + D-Glucosamine 6-phosphate (R00768, EC 2.6.1.16). Catalysed by glutamine---fructose-6-phosphate transaminase (isomerizing): glmS (D5067_0023375).
Step 2: D-Glucosamine 6-phosphate => alpha-D-Glucosamine 1-phosphate. alpha-D-Glucosamine 1-phosphate <=> D-Glucosamine 6-phosphate (R02060, EC 5.4.2.10). Catalysed by phosphoglucosamine mutase: glmM (D5067_0002765).
Step 3: alpha-D-Glucosamine 1-phosphate => N-Acetyl-alpha-D-glucosamine 1-phosphate. Acetyl-CoA + alpha-D-Glucosamine 1-phosphate <=> CoA + N-Acetyl-alpha-D-glucosamine 1-phosphate (R05332, EC 2.3.1.157). Catalysed by bifunctional UDP-N-acetylglucosamine pyrophosphorylase / glucosamine-1-phosphate N-acetyltransferase: glmU (D5067_0023370).
Step 4: N-Acetyl-alpha-D-glucosamine 1-phosphate => UDP-N-acetyl-alpha-D-glucosamine. UTP + N-Acetyl-alpha-D-glucosamine 1-phosphate <=> Diphosphate + UDP-N-acetyl-alpha-D-glucosamine (R00416, EC 2.7.7.23). Catalysed by bifunctional UDP-N-acetylglucosamine pyrophosphorylase / glucosamine-1-phosphate N-acetyltransferase: glmU.
Step 5: UDP-N-acetyl-alpha-D-glucosamine => UDP-N-acetyl-3-(1-carboxyvinyl)-D-glucosamine. Phosphoenolpyruvate + UDP-N-acetyl-alpha-D-glucosamine <=> UDP-N-acetyl-3-(1-carboxyvinyl)-D-glucosamine + Orthophosphate (R00660, EC 2.5.1.7). Catalysed by UDP-N-acetylglucosamine 1-carboxyvinyltransferase: murA (D5067_0002690).
Step 6: UDP-N-acetyl-3-(1-carboxyvinyl)-D-glucosamine => UDP-N-acetylmuramate. UDP-N-acetylmuramate + NAD+ <=> UDP-N-acetyl-3-(1-carboxyvinyl)-D-glucosamine + NADH + H+ (R03191, EC 1.3.1.98). Catalysed by UDP-N-acetylmuramate dehydrogenase: murB (D5067_0001115). Alternatively: UDP-N-acetylmuramate + NADP+ <=> UDP-N-acetyl-3-(1-carboxyvinyl)-D-glucosamine + NADPH + H+ (R03192, EC 1.3.1.98). Catalysed by UDP-N-acetylmuramate dehydrogenase: murB.

ADP-LDmanHep biosynthesis, sedoheptulose-7P => ADP-LDmanHep (module M00064, complete in this genome)
Step 1: Sedoheptulose 7-phosphate <=> D-glycero-beta-D-manno-Heptose 7-phosphate (R05645, EC 5.3.1.28). Catalysed by D-sedoheptulose 7-phosphate isomerase: lpcA (D5067_0018425).
Step 2: D-glycero-beta-D-manno-Heptose 7-phosphate => D-glycero-beta-D-manno-Heptose 1,7-bisphosphate. ATP + D-glycero-beta-D-manno-Heptose 7-phosphate <=> ADP + D-glycero-beta-D-manno-Heptose 1,7-bisphosphate (R05646, EC 2.7.1.167). Catalysed by D-beta-D-heptose 7-phosphate kinase / D-beta-D-heptose 1-phosphate adenosyltransferase: hldE (D5067_0003385).
Step 3: D-glycero-beta-D-manno-Heptose 1,7-bisphosphate => D-glycero-beta-D-manno-Heptose 1-phosphate. D-glycero-beta-D-manno-Heptose 1,7-bisphosphate + H2O <=> D-glycero-beta-D-manno-Heptose 1-phosphate + Orthophosphate (R05647, EC 3.1.3.82). Catalysed by D-glycero-D-manno-heptose 1,7-bisphosphate phosphatase: gmhB (D5067_0018665).
Step 4: D-glycero-beta-D-manno-Heptose 1-phosphate => ADP-D-glycero-beta-D-manno-heptose. ATP + D-glycero-beta-D-manno-Heptose 1-phosphate <=> Diphosphate + ADP-D-glycero-beta-D-manno-heptose (R05644, EC 2.7.7.70). Catalysed by D-beta-D-heptose 7-phosphate kinase / D-beta-D-heptose 1-phosphate adenosyltransferase: hldE.
Step 5: ADP-D-glycero-beta-D-manno-heptose <=> ADP-L-glycero-beta-D-manno-heptose (R05176, EC 5.1.3.20). Catalysed by ADP-L-glycero-D-manno-heptose 6-epimerase: rfaD (D5067_0000700).

CMP-KDO biosynthesis, ribulose-5P => CMP-KDO (module M00063, complete in this genome)
Step 1: D-Ribulose 5-phosphate => D-Arabinose 5-phosphate. D-Arabinose 5-phosphate <=> D-Ribulose 5-phosphate (R01530, EC 5.3.1.13). Catalysed by arabinose-5-phosphate isomerase: kdsD (D5067_0002650).
Step 2: D-Arabinose 5-phosphate => 3-Deoxy-D-manno-octulosonate 8-phosphate. 3-Deoxy-D-manno-octulosonate 8-phosphate + Orthophosphate <=> Phosphoenolpyruvate + D-Arabinose 5-phosphate + H2O (R03254, EC 2.5.1.55). Catalysed by 2-dehydro-3-deoxyphosphooctonate aldolase (KDO 8-P synthase): kdsA (D5067_0010030).
Step 3: 3-Deoxy-D-manno-octulosonate 8-phosphate => 3-Deoxy-D-manno-octulosonate. 3-Deoxy-D-manno-octulosonate 8-phosphate + H2O <=> 3-Deoxy-D-manno-octulosonate + Orthophosphate (R03350, EC 3.1.3.45). Catalysed by 3-deoxy-D-manno-octulosonate 8-phosphate phosphatase (KDO 8-P phosphatase): kdsC (D5067_0002645).
Step 4: 3-Deoxy-D-manno-octulosonate => CMP-3-deoxy-D-manno-octulosonate. CTP + 3-Deoxy-D-manno-octulosonate <=> Diphosphate + CMP-3-deoxy-D-manno-octulosonate (R03351, EC 2.7.7.38). Catalysed by 3-deoxy-manno-octulosonate cytidylyltransferase (CMP-KDO synthetase): kdsB (D5067_0015150).

Und-P-alpha-L-Ara4N biosynthesis, UDP-Glc => UDP-L-Ara4FN => Und-P-alpha-L-Ara4N (module M00761, complete in this genome)
Step 1: UDP-glucose => UDP-glucuronate. UDP-glucose + H2O + 2 NAD+ <=> UDP-glucuronate + 2 NADH + 2 H+ (R00286, EC 1.1.1.22). Catalysed by UDPglucose 6-dehydrogenase: D5067_0008490.
Step 2: UDP-glucuronate => UDP-L-Ara4O. UDP-glucuronate + NAD+ <=> UDP-L-Ara4O + CO2 + NADH + H+ (R07658, EC 1.1.1.305). Catalysed by UDP-4-amino-4-deoxy-L-arabinose formyltransferase / UDP-glucuronic acid dehydrogenase (UDP-4-keto-hexauronic acid decarboxylating): arnA (D5067_0001335).
Step 3: UDP-L-Ara4O => UDP-L-Ara4N. UDP-L-Ara4O + L-Glutamate <=> UDP-L-Ara4N + 2-Oxoglutarate (R07659, EC 2.6.1.87). Catalysed by UDP-4-amino-4-deoxy-L-arabinose-oxoglutarate aminotransferase: arnB (D5067_0001325).
Step 4: UDP-L-Ara4N => UDP-L-Ara4FN. 10-Formyltetrahydrofolate + UDP-L-Ara4N <=> Tetrahydrofolate + UDP-L-Ara4FN (R07660, EC 2.1.2.13). Catalysed by UDP-4-amino-4-deoxy-L-arabinose formyltransferase / UDP-glucuronic acid dehydrogenase (UDP-4-keto-hexauronic acid decarboxylating): arnA.
Step 5: UDP-L-Ara4FN => Undecaprenyl phosphate alpha-L-Ara4FN. UDP-L-Ara4FN + di-trans,poly-cis-Undecaprenyl phosphate <=> Undecaprenyl phosphate alpha-L-Ara4FN + UDP (R07661, EC 2.4.2.53). Catalysed by undecaprenyl-phosphate 4-deoxy-4-formamido-L-arabinose transferase: arnC (D5067_0001330).
Step 6: Undecaprenyl phosphate alpha-L-Ara4FN => Undecaprenyl phosphate alpha-L-Ara4N. Undecaprenyl phosphate alpha-L-Ara4FN + H2O <=> Undecaprenyl phosphate alpha-L-Ara4N + Formate (R07662, EC 3.5.1.-). Catalysed by undecaprenyl phosphate-alpha-L-ara4FN deformylase: D5067_0001340.

dTDP-L-Rha biosynthesis, Glc-1P => dTDP-L-Rha (module M00793, complete in this genome)
Step 1: D-Glucose 1-phosphate => dTDP-glucose. dTTP + D-Glucose 1-phosphate <=> Diphosphate + dTDP-glucose (R02328, EC 2.7.7.24). Catalysed by glucose-1-phosphate thymidylyltransferase: rfbA (D5067_0008435).
Step 2: dTDP-glucose => dTDP-4-oxo-6-deoxy-D-glucose. dTDP-glucose <=> dTDP-4-oxo-6-deoxy-D-glucose + H2O (R06513, EC 4.2.1.46). Catalysed by dTDP-glucose 4,6-dehydratase: rfbB (D5067_0008425).
Step 3: dTDP-4-oxo-6-deoxy-D-glucose <=> dTDP-4-dehydro-beta-L-rhamnose (R06514, EC 5.1.3.13). Catalysed by dTDP-4-dehydrorhamnose 3,5-epimerase: rfbC (D5067_0008440).
Step 4: dTDP-4-dehydro-beta-L-rhamnose => dTDP-L-rhamnose. dTDP-L-rhamnose + NADP+ <=> dTDP-4-dehydro-beta-L-rhamnose + NADPH + H+ (R02777, EC 1.1.1.133). Catalysed by dTDP-4-dehydrorhamnose reductase: rfbD (D5067_0008430).

dTDP-D-Fuc4NAc biosynthesis, Glc-1P => dTDP-D-Fuc4NAc (module M01025, complete in this genome)
Step 1: D-Glucose 1-phosphate => dTDP-glucose. Reaction R02328 (rfbA), as in step 1 of module M00793.
Step 2: dTDP-glucose => dTDP-4-oxo-6-deoxy-D-glucose. Reaction R06513 (rfbB), as in step 2 of module M00793.
Step 3: dTDP-4-oxo-6-deoxy-D-glucose => dTDP-4-amino-4,6-dideoxy-D-galactose. dTDP-4-amino-4,6-dideoxy-D-galactose + 2-Oxoglutarate <=> dTDP-4-oxo-6-deoxy-D-glucose + L-Glutamate (R04438, EC 2.6.1.59). Catalysed by dTDP-4-amino-4,6-dideoxygalactose transaminase: rffA (D5067_0000825).
Step 4: dTDP-4-amino-4,6-dideoxy-D-galactose => dTDP-4-acetamido-4,6-dideoxy-alpha-D-galactose. Acetyl-CoA + dTDP-4-amino-4,6-dideoxy-D-galactose <=> CoA + dTDP-4-acetamido-4,6-dideoxy-alpha-D-galactose (R10142, EC 2.3.1.210). Catalysed by dTDP-4-amino-4,6-dideoxy-D-galactose acyltransferase: rffC (D5067_0000820).

UDP-Glc biosynthesis, Glc => UDP-Glc (module M00549, complete in this genome)
Step 1: alpha-D-Glucose => alpha-D-Glucose 6-phosphate. ATP + alpha-D-Glucose <=> ADP + alpha-D-Glucose 6-phosphate (R01786, EC 2.7.1.2). Catalysed by glucokinase: D5067_0006820.
Step 2: alpha-D-Glucose 6-phosphate => D-Glucose 1-phosphate. D-Glucose 1-phosphate <=> alpha-D-Glucose 6-phosphate (R00959, EC 5.4.2.2). Catalysed by phosphoglucomutase: D5067_0016400.
Step 3: D-Glucose 1-phosphate => UDP-glucose. UTP + D-Glucose 1-phosphate <=> Diphosphate + UDP-glucose (R00289, EC 2.7.7.9). Catalysed by UTP--glucose-1-phosphate uridylyltransferase: galF (D5067_0008420), galU (D5067_0010145).

GDP-Man biosynthesis, Fru-6P => GDP-Man (module M01000, complete in this genome)
Step 1: D-Fructose 6-phosphate <=> D-Mannose 6-phosphate. D-Mannose 6-phosphate <=> D-Fructose 6-phosphate (R00772, EC 5.3.1.8). Catalysed by mannose-6-phosphate isomerase: manA (D5067_0013010).
Step 2: D-Mannose 6-phosphate <=> D-Mannose 1-phosphate (R01818, EC 5.4.2.8). Catalysed by phosphomannomutase: D5067_0008390, D5067_0008480.
Step 3: D-Mannose 1-phosphate => GDP-mannose. GTP + D-Mannose 1-phosphate <=> Diphosphate + GDP-mannose (R00885, EC 2.7.7.13). Catalysed by mannose-1-phosphate guanylyltransferase: cpsB (D5067_0008385), D5067_0008475.

UDP-Gal biosynthesis, Gal => UDP-Gal (module M00554, complete in this genome)
Step 1: alpha-D-Galactose => alpha-D-Galactose 1-phosphate. ATP + alpha-D-Galactose <=> ADP + alpha-D-Galactose 1-phosphate (R01092, EC 2.7.1.6). Catalysed by galactokinase: galK (D5067_0016140).
Step 2: alpha-D-Galactose 1-phosphate => UDP-alpha-D-galactose. UDP-glucose + alpha-D-Galactose 1-phosphate <=> D-Glucose 1-phosphate + UDP-alpha-D-galactose (R00955, EC 2.7.7.12). Catalysed by UDPglucose--hexose-1-phosphate uridylyltransferase: galT (D5067_0016135).

GDP-L-Fuc biosynthesis, GDP-Man => GDP-L-Fuc (module M01016, complete in this genome)
Step 1: GDP-mannose => GDP-4-dehydro-6-deoxy-D-mannose. GDP-mannose <=> GDP-4-dehydro-6-deoxy-D-mannose + H2O (R00888, EC 4.2.1.47). Catalysed by GDPmannose 4,6-dehydratase: gmd (D5067_0008365).
Step 2: GDP-4-dehydro-6-deoxy-D-mannose => GDP-L-fucose. GDP-L-fucose + NADP+ <=> GDP-4-dehydro-6-deoxy-D-mannose + NADPH + H+ (R05692, EC 1.1.1.271). Catalysed by GDP-L-fucose synthase: D5067_0008370.

UDP-ManNAcA biosynthesis, UDP-GlcNAc => UDP-ManNAcA (module M01014, complete in this genome)
Step 1: UDP-N-acetyl-alpha-D-glucosamine <=> UDP-N-acetyl-D-mannosamine (R00420, EC 5.1.3.14). Catalysed by UDP-N-acetylglucosamine 2-epimerase (non-hydrolysing): D5067_0000810.
Step 2: UDP-N-acetyl-D-mannosamine => UDP-N-acetyl-D-mannosaminouronate. UDP-N-acetyl-D-mannosamine + 2 NAD+ + H2O <=> UDP-N-acetyl-D-mannosaminouronate + 2 NADH + 2 H+ (R03317, EC 1.1.1.336). Catalysed by UDP-N-acetyl-D-mannosaminuronic acid dehydrogenase: wecC (D5067_0000815).

GDP-DDmanHep biosynthesis, sedoheptulose-7P => GDP-DDmanHep (module M01028, partly present)
Step 1: Sedoheptulose 7-phosphate <=> D-glycero-alpha-D-manno-Heptose 7-phosphate (R09769, EC 5.3.1.28). Catalysed by D-sedoheptulose 7-phosphate isomerase: lpcA.
Step 2: D-glycero-alpha-D-manno-Heptose 7-phosphate => D-glycero-alpha-D-manno-Heptose 1,7-bisphosphate. Reaction R09770. No gene is listed for this step.
Step 3: D-glycero-alpha-D-manno-Heptose 1,7-bisphosphate => D-glycero-alpha-D-manno-Heptose 1-phosphate. D-glycero-alpha-D-manno-Heptose 1,7-bisphosphate + H2O <=> D-glycero-alpha-D-manno-Heptose 1-phosphate + Orthophosphate (R09771, EC 3.1.3.83). Catalysed by D-glycero-D-manno-heptose 1,7-bisphosphate phosphatase: gmhB.
Step 4: D-glycero-alpha-D-manno-Heptose 1-phosphate => GDP-D-glycero-alpha-D-manno-heptose. Reaction R09772. No gene is listed for this step.

Further reactions
* 1,6-Anhydro-N-acetyl-beta-muramate => N-Acetylmuramic acid 6-phosphate. ATP + 1,6-Anhydro-N-acetyl-beta-muramate + H2O <=> ADP + N-Acetylmuramic acid 6-phosphate (R12755, EC 2.7.1.170). Catalysed by anhydro-N-acetylmuramic acid kinase: anmK (D5067_0013125).
* N-Acetyl-D-glucosamine => N-Acetyl-D-glucosamine 6-phosphate. ATP + N-Acetyl-D-glucosamine <=> ADP + N-Acetyl-D-glucosamine 6-phosphate (R01201, EC 2.7.1.59). Catalysed by N-acetylglucosamine kinase: nagK (D5067_0014025).
* UDP-glucuronate <=> UDP-D-galacturonate (R01385, EC 5.1.3.6). Catalysed by UDP-glucuronate 4-epimerase: D5067_0008495.
* UDP-glucose <=> UDP-alpha-D-galactose (R00291, EC 5.1.3.2). Catalysed by UDP-glucose 4-epimerase: galE (D5067_0016130).
* D-Glucose 1-phosphate => ADP-glucose. ATP + D-Glucose 1-phosphate <=> Diphosphate + ADP-glucose (R00948, EC 2.7.7.27). Catalysed by glucose-1-phosphate adenylyltransferase: glgC (D5067_0001580).
* alpha-D-Glucose 6-phosphate <=> D-Fructose 6-phosphate (R13199, EC 5.3.1.9). Catalysed by glucose-6-phosphate isomerase: D5067_0021915.
* D-Fructose => D-Fructose 6-phosphate. ATP + D-Fructose <=> ADP + D-Fructose 6-phosphate (R00760, EC 2.7.1.4). Catalysed by fructokinase: D5067_0011540, D5067_0018010.

Modules complete in this genome
* CMP-KDO biosynthesis, ribulose-5P => CMP-KDO (M00063)
* ADP-LDmanHep biosynthesis, sedoheptulose-7P => ADP-LDmanHep (M00064)
* UDP-Glc biosynthesis, Glc => UDP-Glc (M00549)
* Und-P-alpha-L-Ara4N biosynthesis, UDP-Glc => UDP-L-Ara4FN => Und-P-alpha-L-Ara4N (M00761)
* UDP-Gal biosynthesis, Gal => UDP-Gal (M00554)
* dTDP-L-Rha biosynthesis, Glc-1P => dTDP-L-Rha (M00793)
* UDP-GlcNAc biosynthesis, prokaryotes, Fru-6P => UDP-GlcNAc (M00909)
* UDP-MurNAc biosynthesis, Fru-6P => UDP-MurNAc (M00995)
* GDP-L-Fuc biosynthesis, GDP-Man => GDP-L-Fuc (M01016)
* UDP-GlcA/GalA biosynthesis, UDP-Glc => UDP-GlcA => UDP-GalA (M00999)
* UDP-ManNAcA biosynthesis, UDP-GlcNAc => UDP-ManNAcA (M01014)
* dTDP-D-Fuc4NAc biosynthesis, Glc-1P => dTDP-D-Fuc4NAc (M01025)
* GDP-Man biosynthesis, Fru-6P => GDP-Man (M01000)
